Organism: Pseudomonas aeruginosa
Category: Metabolic
Propagated by homology from PW001978

Description
Phospholipids are membrane components in P. aeruginosa. All phospholipids contain sn-glycerol-3-phosphate esterified with fatty acids at the sn-1 and sn-2 positions. The reaction starts from a glycerone phosphate (dihydroxyacetone phosphate) produced in glycolysis. The glycerone phosphate is transformed into an sn-glycerol 3-phosphate (glycerol 3 phosphate) by NADPH-driven glycerol-3-phosphate dehydrogenase. sn-Glycerol 3-phosphate is transformed to a 1-acyl-sn-glycerol 3-phosphate (lysophosphatidic acid). This can be achieved by an sn-glycerol-3-phosphate acyltransferase that interacts either with a long-chain acyl-CoA or with an acyl-[acp]. The 1-acyl-sn-glycerol 3-phosphate is transformed into a 1,2-diacyl-sn-glycerol 3-phosphate (phosphatidic acid) through a 1-acylglycerol-3-phosphate O-acyltransferase. This compound is then converted into a CPD-diacylglycerol through a CTP phosphatidate cytididyltransferase. CPD-diacylglycerol can be transformed either into an L-1-phosphatidylserine or an L-1-phosphatidylglycerol-phosphate through a phosphatidylserine synthase or a phosphatidylglycerophosphate synthase, respectively. The L-1-phosphatidylserine transforms into L-1-phosphatidylethanolamine through a phosphatidylserine decarboxylase. On the other hand, L-1-phosphatidylglycerol-phosphate gets transformed into an L-1-phosphatidyl-glycerol through a phosphatidylglycerophosphatase. These 2 products combine to produce a cardiolipin and an ethanolamine. The L-1 phosphatidyl-glycerol can also interact with cardiolipin synthase resulting in a glycerol and a cardiolipin.

Reactions
1. Dihydroxyacetone phosphate + Hydrogen Ion + NADPH => NADP + Glycerol 3-phosphate; enzyme: glycerol-3-phosphate dehydrogenase (aerobic); EC 1.1.1.94
2. CDP-DG(14:0/14:0) + Glycerol 3-phosphate => Cytidine monophosphate + Hydrogen Ion + PGP(14:0/14:0); EC 2.7.8.5
3. Water + PGP(14:0/14:0) => PG(14:0/14:0) + Phosphate; enzyme: phosphatidylglycerophosphatase
4. PG(18:1(11Z)/17:0) + PG(14:0/14:0) => Glycerol + CL(18:1(11Z)/17:0/14:0/14:0); enzyme: cardiolipin synthase (clsA); EC 2.7.8.-
5. acyl-[acp] + Glycerol 3-phosphate => a holo-[acyl-carrier protein] + LPA(18:1(11Z)/0:0); enzyme: Glycerol-3-phosphate acyltransferase (plsB); EC 2.3.1.15
6. acyl-[acp] + LPA(18:1(11Z)/0:0) => a holo-[acyl-carrier protein] + PA(18:1(11Z)/17:0); EC 2.3.1.51
7. Cytidine triphosphate + Hydrogen Ion + PA(18:1(11Z)/17:0) => CDP-DG(18:1(11Z)/17:0) + Pyrophosphate
8. L-Serine + CDP-DG(18:1(11Z)/17:0) => Cytidine monophosphate + Hydrogen Ion + PS(18:1(11Z)/17:0)
9. PS(18:1(11Z)/17:0) + Hydrogen Ion => PE(18:1(11Z)/17:0) + Carbon dioxide; enzyme: Phosphatidylserine decarboxylase proenzyme (psd)
10. PE(18:1(11Z)/17:0) + PG(14:0/14:0) => Ethanolamine + CL(18:1(11Z)/17:0/14:0/14:0)
11. Heptadecanoyl-CoA + LPA(18:1(11Z)/0:0) => Coenzyme A + PA(18:1(11Z)/17:0)
12. Glycerol 3-phosphate + cis-Vaccenoyl-CoA => Coenzyme A + LPA(18:1(11Z)/0:0); enzyme: Glycerol-3-phosphate acyltransferase (plsB)

Linked pathways
Glycolysis and Pyruvate Dehydrogenase (SMP0000807) via Dihydroxyacetone phosphate

Proteins
Cardiolipin synthase A (clsA, B7V5T6); acyl-[acp]; Phosphatidylserine decarboxylase proenzyme (psd, A6VD70); Glycerol-3-phosphate acyltransferase (plsB, B7V2U0)

Metabolites
CDP-DG(14:0/14:0); CDP-DG(18:1(11Z)/17:0); CL(18:1(11Z)/17:0/14:0/14:0); Carbon dioxide; Coenzyme A; Cytidine monophosphate; Cytidine triphosphate; Dihydroxyacetone phosphate; Ethanolamine; Glycerol; Glycerol 3-phosphate; Heptadecanoyl-CoA; Hydrogen Ion; L-Serine; LPA(18:1(11Z)/0:0); NADP; NADPH; PA(18:1(11Z)/17:0); PE(18:1(11Z)/17:0); PG(14:0/14:0); PG(18:1(11Z)/17:0); PGP(14:0/14:0); PS(18:1(11Z)/17:0); Phosphate; Pyrophosphate; Water; a holo-[acyl-carrier protein]; cis-Vaccenoyl-CoA

Pathway: Phospholipid Biosynthesis CL(18:1(11Z)/17:0/14:0/14:0) (SMP0122180, PW123488)